Organism: Saccharomyces cerevisiae S288C
Source: YMDB

Proteins
Probable 1-acyl-sn-glycerol-3-phosphate acyltransferase (SLC1, YDL052C, P33333); Glycerol-3-phosphate O-acyltransferase 1 (GPT1, YBL011W, P32784); Glycerol-3-phosphate O-acyltransferase 2 (GPT2, YKR067W, P36148); Lysophospholipid acyltransferase (ALE1, YOR175C, Q08548); CDP-diacylglycerol--glycerol-3-phosphate 3-phosphatidyltransferase (PGS1, YCL004W, P25578); Phosphatidate cytidylyltransferase (CDS1, YBR029C, P38221); Cardiolipin synthase (CRD1, YDL142C, Q07560); Lipase 5 (TGL5, YOR081C, Q12043); Lipase 4 (TGL4, YKR089C, P36165); Phosphatidylglycerophosphatase GEP4, mitochondrial (GEP4, YHR100C, P38812); Taz1p (N1NWI7); Cld1p (N1P9W4); Mitochondrial distribution and morphology protein 35 (MDM35, YKL053C-A, O60200); Mitochondrial distribution and morphology protein 10 (MDM10, YAL010C, P18409); Maintenance of mitochondrial morphology protein 1 (MMM1, YLL006W, P41800); Mitochondrial distribution and morphology protein 34 (MDM34, YGL219C, P53083); Phosphatidate cytidylyltransferase, mitochondrial (TAM41, YGR046W, P53230); Protein UPS1, mitochondrial (UPS1, YLR193C, Q05776); Lysophosphatidic acid:oleoyl-CoA acyltransferase 1 (LOA1, YPR139C, Q06508); Mitochondrial distribution and morphology protein 12 (MDM12, YOL009C, Q92328)

Metabolites
Coenzyme A; Glycerol 3-phosphate; Pyrophosphate; LPA(16:0/0:0); Cytidine triphosphate; Palmityl-CoA; Dihydroxyacetone phosphate; Cytidine monophosphate; NADPH; NADP; hexadec-2-enoyl-CoA; palmitoyl-CoA; hydron; water; phosphate; PA(16:0/16:1(9Z)); CL(14:1(9Z)/15:1(9Z)/16:1(11Z)/27:1(11Z)); 1-MLCL(0:0/16:0/16:0/16:0); 2-MLCL(16:0/16:0/16:0/0:0); CDP-DG(14:1(9Z)/15:1(9Z)); CDP-DG(16:1(11Z)/27:1(11Z)); PA(14:1(9Z)/15:1(9Z)); PGP(16:0/16:0); PG(16:0/16:0); Glycerone phosphate

Reactions of these enzymes among the pathway's metabolites
1. PA(14:1(9Z)/15:1(9Z)) + Hydrogen Ion + Cytidine triphosphate => Pyrophosphate + CDP-DG(14:1(9Z)/15:1(9Z)); enzyme: Phosphatidate cytidylyltransferase (CDS1), Phosphatidate cytidylyltransferase, mitochondrial (TAM41)
2. CDP-DG(14:1(9Z)/15:1(9Z)) + Glycerol 3-phosphate => PGP(16:0/16:0) + Hydrogen Ion + Cytidine monophosphate; enzyme: CDP-diacylglycerol--glycerol-3-phosphate 3-phosphatidyltransferase (PGS1)
3. PGP(16:0/16:0) + water => phosphate + PG(16:0/16:0); enzyme: Phosphatidylglycerophosphatase GEP4, mitochondrial (GEP4)
4. PG(16:0/16:0) + CDP-DG(16:1(11Z)/27:1(11Z)) => Cytidine monophosphate + Hydrogen Ion + CL(14:1(9Z)/15:1(9Z)/16:1(11Z)/27:1(11Z)); enzyme: Cardiolipin synthase (CRD1)
5. CL(14:1(9Z)/15:1(9Z)/16:1(11Z)/27:1(11Z)) => 1-MLCL(0:0/16:0/16:0/16:0); enzyme: Cld1p (N1P9W4)
6. 2-MLCL(16:0/16:0/16:0/0:0) => CL(14:1(9Z)/15:1(9Z)/16:1(11Z)/27:1(11Z)); enzyme: Taz1p (N1NWI7)

Pathway: Cardiolipin Biosynthesis CL(14:1(9Z)/15:1(9Z)/16:1(11Z)/27:1(11Z)) (PW010956)